AGORA 1.03 Helicobacter cinaedi CCUG 18818: Biotin metabolism
Organism: Helicobacter cinaedi CCUG 18818
17 reactions and 9 genes.

- L-alanine + proton + Pimeloyl-CoA ⇌ 8-Amino-7-oxononanoate + carbon dioxide + Coenzyme A in the cytosol. 8-amino-7-oxononanoate synthase (EC 2.3.1.47), encoded by 537971.5.peg.292.
- 8-Amino-7-oxononanoate + S-Adenosyl-L-methionine ⇌ S-Adenosyl-4-methylthio-2-oxobutanoate + 7,8-Diaminononanoate in the cytosol. adenosylmethionine-8-amino-7-oxononanoate transaminase (EC 2.6.1.62), encoded by 537971.5.peg.291.
- ATP + carbon dioxide + 7,8-Diaminononanoate → ADP + Dethiobiotin + 3 proton + hydrogenphosphate in the cytosol. dethiobiotin synthase (EC 6.3.3.3), encoded by 537971.5.peg.290.
- S-Adenosyl-L-methionine + Dethiobiotin + Sulfur → Biotin + 5-Deoxyadenosine + proton + L-methionine in the cytosol. Biotin synthase (EC 2.8.1.6), encoded by 537971.5.peg.1270.
- L-alanine + proton + Pimeloyl-ACP ⇌ 8-Amino-7-oxononanoate + acyl carrier protein + carbon dioxide in the cytosol. 8-amino-7-oxononanoate synthase (pimeloyl-ACP) (EC 2.3.1.47), encoded by 537971.5.peg.292.
- Biotinyl-5-AMP + Diphosphate → ATP + Biotin + proton in the cytosol. biotin-[acetyl-CoA-carboxylase] ligase, irreversible, encoded by 537971.5.peg.2243.
- Holocarboxylase (biotin covalent bound to Lys residue of apoC) + ATP + Bicarbonate → ADP + Carboxybiotin-carboxyl-carrier protein + proton + hydrogenphosphate in the cytosol. biotin-carboxyl-carrier-protein:carbon-dioxide ligase (ADP-forming), encoded by 537971.5.peg.2243 and 537971.5.peg.579 and 537971.5.peg.580.
- S-Adenosyl-L-methionine + Malonyl-CoA → S-Adenosyl-L-homocysteine + Malonyl-CoA methyl ester in the cytosol. Malonyl-CoA methyltransferase BioC, no gene assigned.
- proton + Malonyl-[acyl-carrier protein] + Malonyl-CoA methyl ester → 3-ketoglutaryl-ACP methyl ester + carbon dioxide + Coenzyme A in the cytosol. Malonyl-CoA condensation catalyzed by FabH, encoded by 537971.5.peg.294.
- 3-ketoglutaryl-ACP methyl ester + proton + Nicotinamide adenine dinucleotide phosphate - reduced → 3-hydroxyglutaryl-ACP methyl ester + Nicotinamide adenine dinucleotide phosphate in the cytosol. 3-ketoacyl-ACP-reductase (FabG), encoded by 537971.5.peg.294.
- 3-hydroxyglutaryl-ACP methyl ester → Enoylglutaryl-ACP methyl ester + Water in the cytosol. 3-hydroxyacyl-ACP-dehydratase (FabZ), encoded by 537971.5.peg.294.
- Enoylglutaryl-ACP methyl ester + proton + Nicotinamide adenine dinucleotide phosphate - reduced → Glutaryl-ACP methyl ester + Nicotinamide adenine dinucleotide phosphate in the cytosol. Enoyl-ACP-reductase (FabI), encoded by 537971.5.peg.294.
- Glutaryl-ACP methyl ester + proton + Malonyl-[acyl-carrier protein] → 3-ketopimeloyl-ACP methyl ester + acyl carrier protein + carbon dioxide in the cytosol. Glutaryl-ACP condensation catalyzed by FabB or FabF, encoded by 537971.5.peg.294.
- 3-ketopimeloyl-ACP methyl ester + proton + Nicotinamide adenine dinucleotide phosphate - reduced → 3-hydroxypimeloyl-ACP methyl ester + Nicotinamide adenine dinucleotide phosphate in the cytosol. 3-ketoacyl-ACP-reductase (FabG), encoded by 537971.5.peg.294.
- 3-hydroxypimeloyl-ACP methyl ester → Enoylpimeloyl-ACP methyl ester + Water in the cytosol. 3-hydroxyacyl-ACP-dehydratase (FabZ), encoded by 537971.5.peg.294.
- Enoylpimeloyl-ACP methyl ester + proton + Nicotinamide adenine dinucleotide phosphate - reduced → Nicotinamide adenine dinucleotide phosphate + Pimeloyl-ACP methyl ester in the cytosol. Enoyl-ACP-reductase (FabI), encoded by 537971.5.peg.294.
- Water + Pimeloyl-ACP methyl ester → proton + methanol + Pimeloyl-ACP in the cytosol. Cleavage of ester from pimeloyl-ACP methyl ester (BioH), encoded by 537971.5.peg.293.